One subsystem of P. dorei H1 (complicatedZ/CGP), a genome-scale metabolic model of an organism or community that the file does not name: 6 reactions and 5 genes.
The model file names no subsystems; reactions are grouped by the subsystem or pathway that their identifiers have in BiGG, VMH, KEGG or MetaCyc, so a group may be only a fragment of its pathway.

1. glycolaldehyde:NAD+ oxidoreductase, EC 1.2.1.21
   H2O + NAD + Glycolaldehyde => NADH + 2 H+ + Glycolate  (cytosol)
   Genes: DHBNJBAL_04757

2. Glycolate:NADP+ oxidoreductase, EC 1.1.1.26, 1.1.1.79
   NADP + Glycolate <=> NADPH + Glyoxalate + H+  (cytosol)
   Genes: DHBNJBAL_02876 or DHBNJBAL_02876

3. Glycolate:NAD+ oxidoreductase, EC 1.1.1.26, 1.1.1.29, 1.1.99.14
   NAD + Glycolate <=> NADH + Glyoxalate + H+  (cytosol)
   Genes: DHBNJBAL_02876

4. 4-hydroxy-2-oxoglutarate glyoxylate-lyase (pyruvate-forming), EC 4.1.3.16, 4.1.3.42
   4-Hydroxy-2-oxoglutarate <=> Pyruvate + Glyoxalate  (cytosol)
   Genes: DHBNJBAL_01702 and DHBNJBAL_01702

5. 10-Formyltetrahydrofolate amidohydrolase, EC 3.5.1.10
   H2O + 10-Formyltetrahydrofolate => Formate + H+ + Tetrahydrofolate  (cytosol)
   Genes: DHBNJBAL_02452

6. 2-Phosphoglycolate phosphohydrolase, EC 3.1.3.18
   H2O + 2-Phosphoglycolate => Phosphate + Glycolate  (cytosol)
   Genes: DHBNJBAL_00126

Subsystem: Glyoxylate and dicarboxylate metabolism